Tetracycline biosynthesis in Gallibacterium anatis (strain UMN179)
Subsystem of Path2Models BMID000000141835, a genome-scale metabolic model of Gallibacterium anatis (strain UMN179). It holds 1 reaction and 4 genes.
The model assigns no subsystems; reactions are grouped by the KEGG pathway of their KEGG reaction, so a group may be only a fragment of its pathway. Arrows are two-way because the pipeline did not curate directions.

1. Acetyl-CoA:carbon-dioxide ligase (ADP-forming) (MNXR358_i), EC 6.4.1.2
   H(+) + malonyl-CoA(5-) + ADP + phosphate <-> acetyl-CoA(4-) + ATP + bicarbonate  (intracellular)
   Genes: UMN179_01466 or UMN179_01467 or UMN179_02106 or UMN179_02441

Genes: UMN179_01466, UMN179_01467, UMN179_02106, UMN179_02441